Pathway: Metabolic pathways - Yersinia pseudotuberculosis EP2/+ (part 4 of 9)
KEGG pathway ypr01100
Organism: Yersinia pseudotuberculosis EP2/+ (Prokaryotes > Bacteria > Enterobacteria > Yersinia)
The steps and any description are KEGG's general ones. This genome's genes are matched to them by orthology.

NAD biosynthesis, aspartate => quinolinate => NAD (module M00115, complete in this genome):
(1) L-Aspartate <=> Iminoaspartate. L-Aspartate + Oxygen <=> Iminoaspartate + Hydrogen peroxide (R00481, EC 1.4.3.16). Catalysed by L-aspartate oxidase: nadB (BZ20_3277).
(2) Iminoaspartate <=> Quinolinate. Quinolinate + 2 H2O + Orthophosphate <=> Iminoaspartate + Glycerone phosphate (R04292, EC 2.5.1.72). Catalysed by quinolinate synthase: nadA (BZ20_834).
(3) Quinolinate <=> Nicotinate D-ribonucleotide. Nicotinate D-ribonucleotide + Diphosphate + CO2 <=> Quinolinate + 5-Phospho-alpha-D-ribose 1-diphosphate (R03348, EC 2.4.2.19). Catalysed by nicotinate-nucleotide pyrophosphorylase (carboxylating): nadC (BZ20_1378).
(4) Nicotinate D-ribonucleotide <=> Deamino-NAD+. ATP + Nicotinate D-ribonucleotide <=> Diphosphate + Deamino-NAD+ (R03005, EC 2.7.7.1, 2.7.7.18). Catalysed by nicotinate-nucleotide adenylyltransferase: nadD (BZ20_927); HTH-type transcriptional regulator, transcriptional repressor of NAD biosynthesis genes: nadR (BZ20_1510).
(5) Deamino-NAD+ <=> NAD+. ATP + Deamino-NAD+ + L-Glutamine + H2O <=> AMP + Diphosphate + NAD+ + L-Glutamate (R00257, EC 6.3.5.1). Catalysed by NAD+ synthase (glutamine-hydrolysing): nadE (BZ20_3337).

Pantothenate biosynthesis, valine/L-aspartate => pantothenate (module M00119, complete in this genome):
(1) L-Valine <=> 3-Methyl-2-oxobutanoic acid. Reaction R01214 (ilvE), as in step 5 of module M00019.
(2) 3-Methyl-2-oxobutanoic acid <=> 2-Dehydropantoate. 5,10-Methylenetetrahydrofolate + 3-Methyl-2-oxobutanoic acid + H2O <=> Tetrahydrofolate + 2-Dehydropantoate (R01226, EC 2.1.2.11). Catalysed by 3-methyl-2-oxobutanoate hydroxymethyltransferase: panB (BZ20_1355).
(3) 2-Dehydropantoate <=> (R)-Pantoate. (R)-Pantoate + NADP+ <=> 2-Dehydropantoate + NADPH + H+ (R02472, EC 1.1.1.169). Catalysed by 2-dehydropantoate 2-reductase: BZ20_1101.
(4) New starting compound: L-Aspartate <=> beta-Alanine. L-Aspartate <=> beta-Alanine + CO2 (R00489, EC 4.1.1.11). Catalysed by aspartate 1-decarboxylase: panD (BZ20_1357).
(5) (R)-Pantoate + beta-Alanine <=> Pantothenate. ATP + (R)-Pantoate + beta-Alanine <=> AMP + Diphosphate + Pantothenate (R02473, EC 6.3.2.1). Catalysed by pantoate--beta-alanine ligase: panC (BZ20_1356).

Coenzyme A biosynthesis, pantothenate => CoA (module M00120, complete in this genome):
(1) Pantothenate <=> D-4'-Phosphopantothenate. ATP + Pantothenate <=> ADP + D-4'-Phosphopantothenate (R03018, EC 2.7.1.33). Catalysed by type I pantothenate kinase: coaA (BZ20_1845).
(2) D-4'-Phosphopantothenate <=> (R)-4'-Phosphopantothenoyl-L-cysteine. CTP + D-4'-Phosphopantothenate + L-Cysteine <=> CMP + Diphosphate + (R)-4'-Phosphopantothenoyl-L-cysteine (R04231, EC 6.3.2.5). Catalysed by phosphopantothenoylcysteine decarboxylase / phosphopantothenate---cysteine ligase: coaBC (BZ20_2076).
(3) (R)-4'-Phosphopantothenoyl-L-cysteine <=> Pantetheine 4'-phosphate. (R)-4'-Phosphopantothenoyl-L-cysteine <=> Pantetheine 4'-phosphate + CO2 (R03269, EC 4.1.1.36). Catalysed by phosphopantothenoylcysteine decarboxylase / phosphopantothenate---cysteine ligase: coaBC.
(4) Pantetheine 4'-phosphate <=> Dephospho-CoA. ATP + Pantetheine 4'-phosphate <=> Diphosphate + Dephospho-CoA (R03035, EC 2.7.7.3). Catalysed by pantetheine-phosphate adenylyltransferase: coaD (BZ20_2071).
(5) Dephospho-CoA <=> CoA. ATP + Dephospho-CoA <=> ADP + CoA (R00130, EC 2.7.1.24). Catalysed by dephospho-CoA kinase: coaE (BZ20_1395).

Biotin biosynthesis, pimeloyl-ACP/CoA => biotin (module M00123, complete in this genome):
(1) Pimeloyl-[acyl-carrier protein] <=> 8-Amino-7-oxononanoate. Pimeloyl-[acyl-carrier protein] + L-Alanine <=> 8-Amino-7-oxononanoate + Acyl-carrier protein + CO2 (R10124, EC 2.3.1.47). Catalysed by 8-amino-7-oxononanoate synthase: bioF (BZ20_811).
(2) New starting compound: Pimeloyl-CoA <=> 8-Amino-7-oxononanoate. Pimeloyl-CoA + L-Alanine <=> 8-Amino-7-oxononanoate + CoA + CO2 (R03210, EC 2.3.1.47). Catalysed by 8-amino-7-oxononanoate synthase: bioF.
(3) 8-Amino-7-oxononanoate <=> 7,8-Diaminononanoate. S-Adenosyl-L-methionine + 8-Amino-7-oxononanoate <=> S-Adenosyl-4-methylthio-2-oxobutanoate + 7,8-Diaminononanoate (R03231, EC 2.6.1.62). Catalysed by adenosylmethionine---8-amino-7-oxononanoate aminotransferase: bioA (BZ20_813).
(4) 7,8-Diaminononanoate <=> Dethiobiotin. ATP + 7,8-Diaminononanoate + CO2 <=> ADP + Orthophosphate + Dethiobiotin (R03182, EC 6.3.3.3). Catalysed by dethiobiotin synthetase: bioD (BZ20_4060), bioD (BZ20_809).
(5) Dethiobiotin <=> Biotin. Dethiobiotin + Sulfur donor + 2 S-Adenosyl-L-methionine + 2 e- + 2 H+ <=> Biotin + 2 L-Methionine + 2 5'-Deoxyadenosine (R01078, EC 2.8.1.6). Catalysed by biotin synthase: bioB (BZ20_812).

Homoprotocatechuate degradation, homoprotocatechuate => 2-oxohept-3-enedioate (module M00533, complete in this genome):
(1) 3,4-Dihydroxyphenylacetate <=> 2-Hydroxy-5-carboxymethylmuconate semialdehyde. 3,4-Dihydroxyphenylacetate + Oxygen <=> 2-Hydroxy-5-carboxymethylmuconate semialdehyde (R03303, EC 1.13.11.15). Catalysed by 3,4-dihydroxyphenylacetate 2,3-dioxygenase: hpaD (BZ20_335).
(2) 2-Hydroxy-5-carboxymethylmuconate semialdehyde <=> 5-Carboxymethyl-2-hydroxymuconate. 2-Hydroxy-5-carboxymethylmuconate semialdehyde + NAD+ + H2O <=> 5-Carboxymethyl-2-hydroxymuconate + NADH + H+ (R04418, EC 1.2.1.60). Catalysed by 5-carboxymethyl-2-hydroxymuconic-semialdehyde dehydrogenase: hpaE (BZ20_336).
(3) 5-Carboxymethyl-2-hydroxymuconate <=> 5-Carboxy-2-oxohept-3-enedioate (R04379, EC 5.3.3.10). Catalysed by 5-carboxymethyl-2-hydroxymuconate isomerase: hpcD (BZ20_334).
(4) 5-Carboxy-2-oxohept-3-enedioate <=> 2-Hydroxyhepta-2,4-dienedioate. 5-Carboxy-2-oxohept-3-enedioate <=> 2-Hydroxyhepta-2,4-dienedioate + CO2 (R04380, EC 4.1.1.68). Catalysed by 5-oxopent-3-ene-1,2,5-tricarboxylate decarboxylase / 2-hydroxyhepta-2,4-diene-1,7-dioate isomerase: hpaG (BZ20_337), hpaG (BZ20_338).
(5) 2-Hydroxyhepta-2,4-dienedioate <=> 2-Oxohept-3-enedioate. 2-Oxohept-3-enedioate <=> 2-Hydroxyhepta-2,4-dienedioate (R04134, EC 5.3.3.-). Catalysed by 5-oxopent-3-ene-1,2,5-tricarboxylate decarboxylase / 2-hydroxyhepta-2,4-diene-1,7-dioate isomerase: hpaG.

Galacturonate degradation, bacteria, galacturonate => pyruvate + glyceraldehyde-3P (module M00631, complete in this genome):
(1) D-Galacturonate <=> D-Tagaturonate (R01983, EC 5.3.1.12). Catalysed by glucuronate isomerase: BZ20_2639.
(2) D-Tagaturonate <=> D-Altronate. D-Altronate + NAD+ <=> D-Tagaturonate + NADH + H+ (R02555, EC 1.1.1.58). Catalysed by tagaturonate reductase: BZ20_2640.
(3) D-Altronate <=> 2-Dehydro-3-deoxy-D-gluconate. D-Altronate <=> 2-Dehydro-3-deoxy-D-gluconate + H2O (R01540, EC 4.2.1.7). Catalysed by altronate hydrolase: BZ20_2641.
(4) 2-Dehydro-3-deoxy-D-gluconate <=> 2-Dehydro-3-deoxy-6-phospho-D-gluconate. Reaction R01541 (BZ20_2261), as in step 4 of module M00061.
(5) 2-Dehydro-3-deoxy-6-phospho-D-gluconate <=> Pyruvate + D-Glyceraldehyde 3-phosphate. Reaction R05605 (eda), as in step 5 of module M00061.

Arginine succinyltransferase pathway, arginine => glutamate (module M00879, complete in this genome):
(1) L-Arginine <=> N2-Succinyl-L-arginine. Succinyl-CoA + L-Arginine <=> CoA + N2-Succinyl-L-arginine (R00832, EC 2.3.1.109). Catalysed by arginine N-succinyltransferase: astA (BZ20_155).
(2) N2-Succinyl-L-arginine <=> N2-Succinyl-L-ornithine. N2-Succinyl-L-arginine + 2 H2O <=> N2-Succinyl-L-ornithine + CO2 + 2 Ammonia (R04189, EC 3.5.3.23). Catalysed by succinylarginine dihydrolase: astB (BZ20_153).
(3) N2-Succinyl-L-ornithine <=> N-Succinyl-L-glutamate 5-semialdehyde. N2-Succinyl-L-ornithine + 2-Oxoglutarate <=> N-Succinyl-L-glutamate 5-semialdehyde + L-Glutamate (R04217, EC 2.6.1.81). Catalysed by succinylornithine aminotransferase: astC (BZ20_156).
(4) N-Succinyl-L-glutamate 5-semialdehyde <=> N-Succinyl-L-glutamate. N-Succinyl-L-glutamate 5-semialdehyde + NAD+ + H2O <=> N-Succinyl-L-glutamate + NADH + H+ (R05049, EC 1.2.1.71). Catalysed by succinylglutamic semialdehyde dehydrogenase: astD (BZ20_154).
(5) N-Succinyl-L-glutamate <=> L-Glutamate. N-Succinyl-L-glutamate + H2O <=> L-Glutamate + Succinate (R00411, EC 3.5.1.96). Catalysed by succinylglutamate desuccinylase: astE (BZ20_152).

Molybdenum cofactor biosynthesis, GTP => molybdenum cofactor (module M00880, complete in this genome):
(1) GTP <=> (8S)-3',8-Cyclo-7,8-dihydroguanosine 5'-triphosphate. GTP + S-Adenosyl-L-methionine + Reduced acceptor <=> (8S)-3',8-Cyclo-7,8-dihydroguanosine 5'-triphosphate + 5'-Deoxyadenosine + L-Methionine + Acceptor (R09394, EC 4.1.99.22). Catalysed by GTP 3',8-cyclase: moaA (BZ20_803).
(2) (8S)-3',8-Cyclo-7,8-dihydroguanosine 5'-triphosphate <=> Precursor Z. (8S)-3',8-Cyclo-7,8-dihydroguanosine 5'-triphosphate + H2O <=> Precursor Z + Diphosphate (R11372, EC 4.6.1.17). Catalysed by cyclic pyranopterin monophosphate synthase: moaC (BZ20_802).
(3) Precursor Z <=> Molybdopterin. Precursor Z + 2 Thiocarboxy-[sulfur-carrier protein] <=> Molybdopterin + 2 Sulfur-carrier protein (R09395, EC 2.8.1.12). Catalysed by molybdopterin synthase catalytic subunit: moaE (BZ20_800).
(4) Molybdopterin <=> Adenylated molybdopterin. ATP + Molybdopterin <=> Diphosphate + Adenylated molybdopterin (R09726, EC 2.7.7.75). Catalysed by molybdopterin adenylyltransferase: mog (BZ20_1488).
(5) Adenylated molybdopterin <=> Molybdoenzyme molybdenum cofactor. Adenylated molybdopterin + Molybdate <=> Molybdoenzyme molybdenum cofactor + AMP + H2O (R09735, EC 2.10.1.1). Catalysed by molybdopterin molybdotransferase: BZ20_454.

CDP-Abe biosynthesis, Glc-1P => CDP-Abe (module M01030, complete in this genome):
(1) D-Glucose 1-phosphate <=> CDP-glucose. CTP + D-Glucose 1-phosphate <=> Diphosphate + CDP-glucose (R00956, EC 2.7.7.33). Catalysed by glucose-1-phosphate cytidylyltransferase: rfbF (BZ20_1047).
(2) CDP-glucose <=> CDP-4-dehydro-6-deoxy-D-glucose. CDP-glucose <=> CDP-4-dehydro-6-deoxy-D-glucose + H2O (R02426, EC 4.2.1.45). Catalysed by CDP-glucose 4,6-dehydratase: rfbG (BZ20_1046).
(3) CDP-4-dehydro-6-deoxy-D-glucose <=> CDP-4-dehydro-3,6-dideoxy-D-glucose. CDP-4-dehydro-3,6-dideoxy-D-glucose + NAD+ + H2O <=> CDP-4-dehydro-6-deoxy-D-glucose + NADH + H+ (R03391, EC 1.17.1.1). Catalysed by CDP-4-dehydro-6-deoxyglucose reductase, E3: ascD (BZ20_1048); CDP-4-dehydro-6-deoxyglucose reductase, E1: ddhC (BZ20_1045). Alternatively: CDP-4-dehydro-3,6-dideoxy-D-glucose + NADP+ + H2O <=> CDP-4-dehydro-6-deoxy-D-glucose + NADPH + H+ (R03392, EC 1.17.1.1). Catalysed by CDP-4-dehydro-6-deoxyglucose reductase, E3: ascD; CDP-4-dehydro-6-deoxyglucose reductase, E1: ddhC.
(4) CDP-4-dehydro-3,6-dideoxy-D-glucose <=> CDP-abequose. CDP-4-dehydro-3,6-dideoxy-D-glucose + NADPH + H+ <=> CDP-abequose + NADP+ (R08711, EC 1.1.1.341). Catalysed by CDP-abequose synthase: BZ20_1044.

Adenine ribonucleotide biosynthesis, IMP => ADP,ATP (module M00049, complete in this genome):
(1) IMP <=> N6-(1,2-Dicarboxyethyl)-AMP. GTP + IMP + L-Aspartate <=> GDP + Orthophosphate + N6-(1,2-Dicarboxyethyl)-AMP (R01135, EC 6.3.4.4). Catalysed by adenylosuccinate synthase: purA (BZ20_1677).
(2) N6-(1,2-Dicarboxyethyl)-AMP <=> AMP. N6-(1,2-Dicarboxyethyl)-AMP <=> Fumarate + AMP (R01083, EC 4.3.2.2). Catalysed by adenylosuccinate lyase: purB.
(3) AMP <=> ADP. ATP + AMP <=> 2 ADP (R00127, EC 2.7.4.3). Catalysed by adenylate kinase: adk (BZ20_1050).
(4) ADP <=> ATP. ATP + NDP <=> ADP + Nucleoside triphosphate (R00331, EC 2.7.4.6). Catalysed by nucleoside-diphosphate kinase: ndk.

CMP-KDO biosynthesis, ribulose-5P => CMP-KDO (module M00063, complete in this genome):
(1) D-Ribulose 5-phosphate <=> D-Arabinose 5-phosphate. D-Arabinose 5-phosphate <=> D-Ribulose 5-phosphate (R01530, EC 5.3.1.13). Catalysed by arabinose-5-phosphate isomerase: BZ20_2595.
(2) D-Arabinose 5-phosphate <=> 3-Deoxy-D-manno-octulosonate 8-phosphate. 3-Deoxy-D-manno-octulosonate 8-phosphate + Orthophosphate <=> Phosphoenolpyruvate + D-Arabinose 5-phosphate + H2O (R03254, EC 2.5.1.55). Catalysed by 2-dehydro-3-deoxyphosphooctonate aldolase (KDO 8-P synthase): kdsA (BZ20_104).
(3) 3-Deoxy-D-manno-octulosonate 8-phosphate <=> 3-Deoxy-D-manno-octulosonate. 3-Deoxy-D-manno-octulosonate 8-phosphate + H2O <=> 3-Deoxy-D-manno-octulosonate + Orthophosphate (R03350, EC 3.1.3.45). Catalysed by 3-deoxy-D-manno-octulosonate 8-phosphate phosphatase (KDO 8-P phosphatase): kdsC (BZ20_2594).
(4) 3-Deoxy-D-manno-octulosonate <=> CMP-3-deoxy-D-manno-octulosonate. CTP + 3-Deoxy-D-manno-octulosonate <=> Diphosphate + CMP-3-deoxy-D-manno-octulosonate (R03351, EC 2.7.7.38). Catalysed by 3-deoxy-manno-octulosonate cytidylyltransferase (CMP-KDO synthetase): kdsB (BZ20_550).

Assimilatory sulfate reduction, sulfate => H2S (module M00176, complete in this genome):
(1) Sulfate <=> Adenylyl sulfate. ATP + Sulfate <=> Diphosphate + Adenylyl sulfate (R00529, EC 2.7.7.4). Catalysed by sulfate adenylyltransferase subunit 1: cysN (BZ20_1319); sulfate adenylyltransferase subunit 2: cysD (BZ20_1320).
(2) Adenylyl sulfate <=> 3'-Phosphoadenylyl sulfate. ATP + Adenylyl sulfate <=> ADP + 3'-Phosphoadenylyl sulfate (R00509, EC 2.7.1.25). Catalysed by adenylylsulfate kinase: cysC (BZ20_1318).
(3) 3'-Phosphoadenylyl sulfate <=> Sulfite. Thioredoxin + 3'-Phosphoadenylyl sulfate <=> Thioredoxin disulfide + Sulfite + Adenosine 3',5'-bisphosphate (R02021, EC 1.8.4.8). Catalysed by phosphoadenosine phosphosulfate reductase: cysH (BZ20_1325).
(4) Sulfite <=> Hydrogen sulfide. Hydrogen sulfide + 3 NADP+ + 3 H2O <=> Sulfite + 3 NADPH + 3 H+ (R00858, EC 1.8.1.2). Catalysed by sulfite reductase (NADPH) flavoprotein alpha-component: BZ20_1327; sulfite reductase (NADPH) hemoprotein beta-component: cysI (BZ20_1326).

Glycine cleavage system (module M00621, complete in this genome):
(1) Glycine + Lipoylprotein <=> [Protein]-S8-aminomethyldihydrolipoyllysine + CO2 (R03425, EC 1.4.4.2). Catalysed by glycine cleavage system P protein (glycine dehydrogenase): gcvP (BZ20_3016).
(2) [Protein]-S8-aminomethyldihydrolipoyllysine + Tetrahydrofolate <=> Dihydrolipoylprotein + 5,10-Methylenetetrahydrofolate + Ammonia (R04125, EC 2.1.2.10). Catalysed by glycine cleavage system T protein (aminomethyltransferase): gcvT (BZ20_3014).
(3) Dihydrolipoylprotein <=> Lipoylprotein. Dihydrolipoylprotein + NAD+ <=> Lipoylprotein + NADH + H+ (R03815, EC 1.8.1.4). Catalysed by dihydrolipoyl dehydrogenase: lpdA, BZ20_2004.
(4) From the substrate of step 2: Glycine + Tetrahydrofolate <=> Ammonia + 5,10-Methylenetetrahydrofolate. Glycine + Tetrahydrofolate + NAD+ <=> 5,10-Methylenetetrahydrofolate + Ammonia + CO2 + NADH + H+ (R01221, EC 1.4.1.27). Catalysed by glycine cleavage system P protein (glycine dehydrogenase): gcvP; dihydrolipoyl dehydrogenase: lpdA, BZ20_2004; glycine cleavage system T protein (aminomethyltransferase): gcvT; glycine cleavage system H protein: gcvH (BZ20_3015).

Galactose degradation, Leloir pathway, galactose => alpha-D-glucose-1P (module M00632, complete in this genome):
(1) D-Galactose <=> alpha-D-Galactose (R10619, EC 5.1.3.3). Catalysed by aldose 1-epimerase: galM (BZ20_827).
(2) alpha-D-Galactose <=> alpha-D-Galactose 1-phosphate. ATP + alpha-D-Galactose <=> ADP + alpha-D-Galactose 1-phosphate (R01092, EC 2.7.1.6). Catalysed by galactokinase: galK (BZ20_826).
(3) alpha-D-Galactose 1-phosphate + UDP-glucose <=> UDP-alpha-D-galactose + D-Glucose 1-phosphate. UDP-glucose + alpha-D-Galactose 1-phosphate <=> D-Glucose 1-phosphate + UDP-alpha-D-galactose (R00955, EC 2.7.7.12). Catalysed by UDPglucose--hexose-1-phosphate uridylyltransferase: galT (BZ20_825).
(4) UDP-alpha-D-galactose <=> UDP-glucose. UDP-glucose <=> UDP-alpha-D-galactose (R00291, EC 5.1.3.2). Catalysed by UDP-glucose 4-epimerase: galE (BZ20_824).

Leucine biosynthesis, 2-oxoisovalerate => 2-oxoisocaproate (module M00432, complete in this genome):
(1) 3-Methyl-2-oxobutanoic acid + Acetyl-CoA <=> alpha-Isopropylmalate. alpha-Isopropylmalate + CoA <=> Acetyl-CoA + 3-Methyl-2-oxobutanoic acid + H2O (R01213, EC 2.3.3.13). Catalysed by 2-isopropylmalate synthase: leuA (BZ20_1425).
(2) alpha-Isopropylmalate => (2R,3S)-3-Isopropylmalate. alpha-Isopropylmalate <=> 2-Isopropylmaleate + H2O (R03968, EC 4.2.1.33). Catalysed by 3-isopropylmalate/(R)-2-methylmalate dehydratase large subunit: leuC (BZ20_1427); 3-isopropylmalate/(R)-2-methylmalate dehydratase small subunit: leuD (BZ20_1428). Then: (2R,3S)-3-Isopropylmalate <=> 2-Isopropylmaleate + H2O (R04001, EC 4.2.1.33). Catalysed by 3-isopropylmalate/(R)-2-methylmalate dehydratase large subunit: leuC; 3-isopropylmalate/(R)-2-methylmalate dehydratase small subunit: leuD.
(3) (2R,3S)-3-Isopropylmalate <=> 4-Methyl-2-oxopentanoate. (2R,3S)-3-Isopropylmalate + NAD+ <=> (2S)-2-Isopropyl-3-oxosuccinate + NADH + H+ (R04426, EC 1.1.1.85). Catalysed by 3-isopropylmalate dehydrogenase: leuB (BZ20_1426). Then: 4-Methyl-2-oxopentanoate + CO2 <=> (2S)-2-Isopropyl-3-oxosuccinate (R01652). Non-enzymatic.

Fatty acid biosynthesis, initiation (module M00082, complete in this genome):
(1) Acetyl-CoA <=> Malonyl-CoA. ATP + Acetyl-CoA + HCO3- <=> ADP + Orthophosphate + Malonyl-CoA (R00742, EC 6.4.1.2). Catalysed by acetyl-CoA carboxylase, biotin carboxylase subunit: accC (BZ20_2543); acetyl-CoA carboxylase carboxyl transferase subunit alpha: accA (BZ20_3178); acetyl-CoA carboxylase carboxyl transferase subunit beta: accD (BZ20_3594); acetyl-CoA carboxylase biotin carboxyl carrier protein: accB (BZ20_2544).
(2) Malonyl-CoA <=> Malonyl-[acyl-carrier protein]. Malonyl-CoA + Acyl-carrier protein <=> CoA + Malonyl-[acyl-carrier protein] (R01626, EC 2.3.1.39). Catalysed by [acyl-carrier-protein] S-malonyltransferase: fabD (BZ20_3736), pksC (BZ20_488).
(3) From the substrate of step 1: Acetyl-CoA <=> Acetyl-[acyl-carrier protein]. Reaction R01624. No gene is listed for this step.
(4) Acetyl-[acyl-carrier protein] + Malonyl-[acyl-carrier protein] <=> Acetoacetyl-[acp]. Reaction R04355 (fabB, BZ20_496, fabF), as in step 1 of module M00083.
  Alternative to steps 3-4: Acetyl-CoA + Malonyl-[acyl-carrier protein] <=> Acetoacetyl-[acp]. Acetyl-CoA + Malonyl-[acyl-carrier protein] <=> Acetoacetyl-[acp] + CoA + CO2 (R10707, EC 2.3.1.180). Catalysed by 3-oxoacyl-[acyl-carrier-protein] synthase III: BZ20_144, fabH (BZ20_3735).

Pyruvate oxidation, pyruvate => acetyl-CoA (module M00307, complete in this genome):
(1) Pyruvate + Thiamin diphosphate => 2-(alpha-Hydroxyethyl)thiamine diphosphate. Pyruvate + Thiamin diphosphate <=> 2-(alpha-Hydroxyethyl)thiamine diphosphate + CO2 (R00014, EC 1.2.4.1, 2.2.1.6). Catalysed by pyruvate dehydrogenase E1 component: aceE (BZ20_1373); acetolactate synthase I/II/III large subunit: ilvB; acetolactate synthase I/III small subunit: ilvN; acetolactate synthase II small subunit: ilvM.
(2) 2-(alpha-Hydroxyethyl)thiamine diphosphate + Enzyme N6-(lipoyl)lysine <=> [Dihydrolipoyllysine-residue acetyltransferase] S-acetyldihydrolipoyllysine + Thiamin diphosphate (R03270, EC 1.2.4.1). Catalysed by pyruvate dehydrogenase E1 component: aceE.
(3) [Dihydrolipoyllysine-residue acetyltransferase] S-acetyldihydrolipoyllysine => Acetyl-CoA + Enzyme N6-(dihydrolipoyl)lysine. Acetyl-CoA + Enzyme N6-(dihydrolipoyl)lysine <=> CoA + [Dihydrolipoyllysine-residue acetyltransferase] S-acetyldihydrolipoyllysine (R02569, EC 2.3.1.12). Catalysed by pyruvate dehydrogenase E2 component (dihydrolipoyllysine-residue acetyltransferase): aceF (BZ20_1372).
  Alternative to steps 1-3: Pyruvate <=> Acetyl-CoA. Pyruvate + CoA + NAD+ <=> Acetyl-CoA + CO2 + NADH + H+ (R00209, EC 1.2.1.104). Catalysed by pyruvate dehydrogenase E1 component: aceE; dihydrolipoyl dehydrogenase: lpdA, BZ20_2004; pyruvate dehydrogenase E2 component (dihydrolipoyllysine-residue acetyltransferase): aceF. Alternatively: 2 Reduced ferredoxin + Acetyl-CoA + CO2 + 2 H+ <=> 2 Oxidized ferredoxin + Pyruvate + CoA (R01196, EC 1.2.7.1). Catalysed by pyruvate-ferredoxin/flavodoxin oxidoreductase: nifJ (BZ20_3999). Alternatively: Pyruvate + CoA + Oxidized flavodoxin <=> Acetyl-CoA + CO2 + Reduced flavodoxin (R10866, EC 1.2.8.1). Catalysed by pyruvate-ferredoxin/flavodoxin oxidoreductase: nifJ.
(4) Enzyme N6-(dihydrolipoyl)lysine <=> Enzyme N6-(lipoyl)lysine. Reaction R07618 (lpdA, BZ20_2004), as in step 6 of module M00009.

Glycogen biosynthesis, glucose-1P => glycogen/starch (module M00854, complete in this genome):
(1) D-Glucose 1-phosphate <=> UDP-glucose. UTP + D-Glucose 1-phosphate <=> Diphosphate + UDP-glucose (R00289, EC 2.7.7.9). Catalysed by UTP--glucose-1-phosphate uridylyltransferase: galU (BZ20_412), galU (BZ20_413).
(2) UDP-glucose <=> Amylose. Reaction R00292. No gene is listed for this step.
(3) From the substrate of step 1: D-Glucose 1-phosphate <=> ADP-glucose. ATP + D-Glucose 1-phosphate <=> Diphosphate + ADP-glucose (R00948, EC 2.7.7.27). Catalysed by glucose-1-phosphate adenylyltransferase: glgC (BZ20_2309).
(4) ADP-glucose <=> Amylose. ADP-glucose + Amylose <=> ADP + Amylose (R02421, EC 2.4.1.21). Catalysed by starch synthase: glgA (BZ20_2310).
(5) Amylose <=> Starch (R02110, EC 2.4.1.18). Catalysed by 1,4-alpha-glucan branching enzyme: glgB (BZ20_2307).

Lipoic acid biosynthesis, plants and bacteria, octanoyl-ACP => dihydrolipoyl-E2/H (module M00881, complete in this genome):
(1) Octanoyl-[acp] <=> [Lipoyl-carrier protein E2]-N6-octanoyl-L-lysine. Octanoyl-[acp] + Lipoyl-carrier protein E2 <=> [Lipoyl-carrier protein E2]-N6-octanoyl-L-lysine + Acyl-carrier protein (R12427, EC 2.3.1.181). Catalysed by lipoyl(octanoyl) transferase: lipB (BZ20_935).
(2) [Lipoyl-carrier protein E2]-N6-octanoyl-L-lysine <=> Enzyme N6-(dihydrolipoyl)lysine. [Lipoyl-carrier protein E2]-N6-octanoyl-L-lysine + [Fe-S] cluster scaffold protein carrying a [4Fe-4S]2+ cluster + 2 S-Adenosyl-L-methionine + 2 Reduced [2Fe-2S] ferredoxin + 8 H+ <=> Enzyme N6-(dihydrolipoyl)lysine + [Fe-S] cluster scaffold protein + 2 Hydrogen sulfide + 4 Fe2+ + 2 L-Methionine + 2 5'-Deoxyadenosine + 2 Oxidized [2Fe-2S] ferredoxin (R12423, EC 2.8.1.8). Catalysed by lipoyl synthase: lipA (BZ20_936).
(3) From the substrate of step 1: Octanoyl-[acp] <=> [Glycine cleavage system H]-N6-octanoyl-L-lysine. Octanoyl-[acp] + Glycine cleavage system H <=> [Glycine cleavage system H]-N6-octanoyl-L-lysine + Acyl-carrier protein (R12428, EC 2.3.1.181). Catalysed by lipoyl(octanoyl) transferase: lipB.
(4) [Glycine cleavage system H]-N6-octanoyl-L-lysine <=> Dihydrolipoylprotein. [Glycine cleavage system H]-N6-octanoyl-L-lysine + [Fe-S] cluster scaffold protein carrying a [4Fe-4S]2+ cluster + 2 S-Adenosyl-L-methionine + 2 Reduced [2Fe-2S] ferredoxin + 8 H+ <=> Dihydrolipoylprotein + [Fe-S] cluster scaffold protein + 2 Hydrogen sulfide + 4 Fe2+ + 2 L-Methionine + 2 5'-Deoxyadenosine + 2 Oxidized [2Fe-2S] ferredoxin (R12424, EC 2.8.1.8). Catalysed by lipoyl synthase: lipA.

Aerobactin biosynthesis, lysine => aerobactin (module M00918, complete in this genome):
(1) L-Lysine <=> N6-Hydroxy-L-lysine. L-Lysine + Oxygen + NADPH + H+ <=> N6-Hydroxy-L-lysine + NADP+ + H2O (R00448, EC 1.14.13.59). Catalysed by lysine N6-hydroxylase: iucD (BZ20_2848).
(2) N6-Hydroxy-L-lysine <=> N6-Acetyl-N6-hydroxy-L-lysine. Acetyl-CoA + N6-Hydroxy-L-lysine <=> CoA + N6-Acetyl-N6-hydroxy-L-lysine (R03168, EC 2.3.1.102). Catalysed by acetyl CoA:N6-hydroxylysine acetyl transferase: BZ20_2850.
(3) N6-Acetyl-N6-hydroxy-L-lysine + Citrate <=> N2-Citryl-N6-acetyl-N6-hydroxy-L-lysine. Citrate + N6-Acetyl-N6-hydroxy-L-lysine + ATP <=> N2-Citryl-N6-acetyl-N6-hydroxy-L-lysine + AMP + Diphosphate (R10090, EC 6.3.2.38). Catalysed by N2-citryl-N6-acetyl-N6-hydroxylysine synthase: BZ20_2851.
(4) N2-Citryl-N6-acetyl-N6-hydroxy-L-lysine <=> Aerobactin. N2-Citryl-N6-acetyl-N6-hydroxy-L-lysine + N6-Acetyl-N6-hydroxy-L-lysine + ATP <=> Aerobactin + AMP + Diphosphate (R10091, EC 6.3.2.39). Catalysed by aerobactin synthase: BZ20_2849.

GDP-DDmanHep biosynthesis, sedoheptulose-7P => GDP-DDmanHep (module M01028, complete in this genome):
(1) Sedoheptulose 7-phosphate <=> D-glycero-alpha-D-manno-Heptose 7-phosphate (R09769, EC 5.3.1.28). Catalysed by D-sedoheptulose 7-phosphate isomerase: gmhA.
(2) D-glycero-alpha-D-manno-Heptose 7-phosphate <=> D-glycero-alpha-D-manno-Heptose 1,7-bisphosphate. D-glycero-alpha-D-manno-Heptose 7-phosphate + ATP <=> D-glycero-alpha-D-manno-Heptose 1,7-bisphosphate + ADP (R09770, EC 2.7.1.168). Catalysed by D-glycero-alpha-D-manno-heptose-7-phosphate kinase: BZ20_1035.
(3) D-glycero-alpha-D-manno-Heptose 1,7-bisphosphate <=> D-glycero-alpha-D-manno-Heptose 1-phosphate. D-glycero-alpha-D-manno-Heptose 1,7-bisphosphate + H2O <=> D-glycero-alpha-D-manno-Heptose 1-phosphate + Orthophosphate (R09771, EC 3.1.3.83). Catalysed by D-glycero-D-manno-heptose 1,7-bisphosphate phosphatase: gmhB.
(4) D-glycero-alpha-D-manno-Heptose 1-phosphate <=> GDP-D-glycero-alpha-D-manno-heptose. D-glycero-alpha-D-manno-Heptose 1-phosphate + GTP <=> GDP-D-glycero-alpha-D-manno-heptose + Diphosphate (R09772, EC 2.7.7.71). Catalysed by D-glycero-alpha-D-manno-heptose 1-phosphate guanylyltransferase: BZ20_1033.

dTDP-D-Fuc4NAc biosynthesis, Glc-1P => dTDP-D-Fuc4NAc (module M01025, complete in this genome):
(1) D-Glucose 1-phosphate <=> dTDP-glucose. dTTP + D-Glucose 1-phosphate <=> Diphosphate + dTDP-glucose (R02328, EC 2.7.7.24). Catalysed by glucose-1-phosphate thymidylyltransferase: rfbA (BZ20_1952).
(2) dTDP-glucose <=> dTDP-4-oxo-6-deoxy-D-glucose. dTDP-glucose <=> dTDP-4-oxo-6-deoxy-D-glucose + H2O (R06513, EC 4.2.1.46). Catalysed by dTDP-glucose 4,6-dehydratase: rfbB (BZ20_1953).
(3) dTDP-4-oxo-6-deoxy-D-glucose <=> dTDP-4-amino-4,6-dideoxy-D-galactose. dTDP-4-amino-4,6-dideoxy-D-galactose + 2-Oxoglutarate <=> dTDP-4-oxo-6-deoxy-D-glucose + L-Glutamate (R04438, EC 2.6.1.59). Catalysed by dTDP-4-amino-4,6-dideoxygalactose transaminase: wecE (BZ20_1950).
(4) dTDP-4-amino-4,6-dideoxy-D-galactose <=> dTDP-4-acetamido-4,6-dideoxy-alpha-D-galactose. Acetyl-CoA + dTDP-4-amino-4,6-dideoxy-D-galactose <=> CoA + dTDP-4-acetamido-4,6-dideoxy-alpha-D-galactose (R10142, EC 2.3.1.210). Catalysed by dTDP-4-amino-4,6-dideoxy-D-galactose acyltransferase: wecD (BZ20_1951).

Serine biosynthesis, glycerate-3P => serine (module M00020, complete in this genome):
(1) 3-Phospho-D-glycerate <=> 3-Phosphonooxypyruvate. 3-Phospho-D-glycerate + NAD+ <=> 3-Phosphonooxypyruvate + NADH + H+ (R01513, EC 1.1.1.95). Catalysed by D-3-phosphoglycerate dehydrogenase / 2-oxoglutarate reductase: serA (BZ20_3007), BZ20_661.
(2) 3-Phosphonooxypyruvate <=> O-Phospho-L-serine. O-Phospho-L-serine + 2-Oxoglutarate <=> 3-Phosphonooxypyruvate + L-Glutamate (R04173, EC 2.6.1.52). Catalysed by phosphoserine aminotransferase: serC.
(3) O-Phospho-L-serine <=> L-Serine. O-Phospho-L-serine + H2O <=> L-Serine + Orthophosphate (R00582, EC 3.1.3.3). Catalysed by phosphoserine phosphatase: serB (BZ20_1512).

Phenylalanine biosynthesis, chorismate => phenylpyruvate => phenylalanine (module M00024, complete in this genome):
(1) Chorismate <=> Prephenate (R01715, EC 5.4.99.5). Catalysed by chorismate mutase: BZ20_600; chorismate mutase / prephenate dehydratase: BZ20_1208; chorismate mutase / prephenate dehydrogenase: tyrA (BZ20_1209).
(2) Prephenate <=> Phenylpyruvate. Prephenate <=> Phenylpyruvate + H2O + CO2 (R01373, EC 4.2.1.51, 4.2.1.91). Catalysed by cyclohexadienyl dehydratase: BZ20_1269; chorismate mutase / prephenate dehydratase: BZ20_1208.
(3) Phenylpyruvate <=> L-Phenylalanine. L-Phenylalanine + 2-Oxoglutarate <=> Phenylpyruvate + L-Glutamate (R00694, EC 2.6.1.1, 2.6.1.57, 2.6.1.9). Catalysed by aspartate aminotransferase: aspC (BZ20_539); histidinol-phosphate aminotransferase: hisC; aromatic-amino-acid transaminase: tyrB.

Tyrosine biosynthesis, chorismate => HPP => tyrosine (module M00025, complete in this genome):
(1) Chorismate <=> Prephenate. Reaction R01715 (BZ20_600, BZ20_1208, tyrA), as in step 1 of module M00024.
(2) Prephenate <=> 3-(4-Hydroxyphenyl)pyruvate. Prephenate + NAD+ <=> 3-(4-Hydroxyphenyl)pyruvate + CO2 + NADH + H+ (R01728, EC 1.3.1.12). Catalysed by chorismate mutase / prephenate dehydrogenase: tyrA.
(3) 3-(4-Hydroxyphenyl)pyruvate <=> L-Tyrosine. L-Tyrosine + 2-Oxoglutarate <=> 3-(4-Hydroxyphenyl)pyruvate + L-Glutamate (R00734, EC 2.6.1.1, 2.6.1.57, 2.6.1.9). Catalysed by aspartate aminotransferase: aspC; histidinol-phosphate aminotransferase: hisC; aromatic-amino-acid transaminase: tyrB.

Proline biosynthesis, glutamate => proline (module M00015, complete in this genome):
(1) L-Glutamate <=> L-Glutamyl 5-phosphate. ATP + L-Glutamate <=> ADP + L-Glutamyl 5-phosphate (R00239, EC 2.7.2.11). Catalysed by glutamate 5-kinase: proB (BZ20_1142).
(2) L-Glutamyl 5-phosphate <=> L-Glutamate 5-semialdehyde. L-Glutamate 5-semialdehyde + Orthophosphate + NADP+ <=> L-Glutamyl 5-phosphate + NADPH + H+ (R03313, EC 1.2.1.41). Catalysed by glutamate-5-semialdehyde dehydrogenase: proA (BZ20_1141).
(3) L-Glutamate 5-semialdehyde <=> (S)-1-Pyrroline-5-carboxylate. L-Glutamate 5-semialdehyde <=> (S)-1-Pyrroline-5-carboxylate + H2O (R03314). Non-enzymatic.
(4) (S)-1-Pyrroline-5-carboxylate <=> L-Proline. L-Proline + NADP+ <=> (S)-1-Pyrroline-5-carboxylate + NADPH + H+ (R01251, EC 1.5.1.2). Catalysed by pyrroline-5-carboxylate reductase: proC (BZ20_2982).

Betaine biosynthesis, choline => betaine (module M00555, complete in this genome):
(1) Choline <=> Betaine aldehyde. Choline + Acceptor <=> Betaine aldehyde + Reduced acceptor (R01025, EC 1.1.99.1). Catalysed by choline dehydrogenase: betA (BZ20_797).
(2) Betaine aldehyde <=> Betaine. Betaine aldehyde + NAD+ + H2O <=> Betaine + NADH + 2 H+ (R02565, EC 1.2.1.8). Catalysed by betaine-aldehyde dehydrogenase: betB (BZ20_796). Alternatively: Betaine aldehyde + NADP+ + H2O <=> Betaine + NADPH + 2 H+ (R02566, EC 1.2.1.8). Catalysed by betaine-aldehyde dehydrogenase: betB.

Dissimilatory nitrate reduction, nitrate => ammonia (module M00530, complete in this genome):
(1) Nitrate <=> Nitrite. Nitrite + Acceptor + H2O <=> Nitrate + Reduced acceptor (R00798, EC 1.7.99.-). Catalysed by nitrate reductase (cytochrome): napA (BZ20_3447); nitrate reductase (cytochrome), electron transfer subunit: BZ20_3448. Alternatively: 2 Ferrocytochrome + Nitrate <=> 2 Ferricytochrome + Nitrite + H2O (R03071, EC 1.9.6.1). Catalysed by nitrate reductase (cytochrome): napA.
(2) Nitrite <=> Ammonia. Ammonia + 3 NAD+ + 2 H2O <=> Nitrite + 3 NADH + 3 H+ (R00787, EC 1.7.1.15). Catalysed by nitrite reductase (NADH) large subunit: nirB (BZ20_2355); nitrite reductase (NADH) small subunit: nirD (BZ20_2354).

Phosphatidylethanolamine (PE) biosynthesis, PA => PS => PE (module M00093, complete in this genome):
(1) Phosphatidate <=> CDP-diacylglycerol. CTP + Phosphatidate <=> Diphosphate + CDP-diacylglycerol (R01799, EC 2.7.7.41). Catalysed by phosphatidate cytidylyltransferase: cdsA (BZ20_3168), BZ20_983.
(2) CDP-diacylglycerol <=> Phosphatidylserine. CDP-diacylglycerol + L-Serine <=> CMP + Phosphatidylserine (R01800, EC 2.7.8.8). Catalysed by CDP-diacylglycerol---serine O-phosphatidyltransferase: pssA (BZ20_1196).
